Lactobacillus brevis strain SRCM101106 (Tjmoutinho/Lactobacillus): genome-scale metabolic model of Levilactobacillus brevis
File 1580.127.xml in the GitHub repository Tjmoutinho/Lactobacillus.

The model has 1093 reactions, 1148 metabolites and 542 genes. Metabolites by compartment: cytosol 1048, extracellular 100.
The model file names no subsystems; reactions are grouped by the subsystem or pathway that their identifiers have in BiGG, VMH, KEGG or MetaCyc, so a group may be only a fragment of its pathway.

Subsystems (reactions, genes):
- Reactions with no subsystem: 337, 222
- Transport: 105, 98
- Exchange and demand reactions: 101, 0
- Purine metabolism: 56, 40
- Pyrimidine metabolism: 49, 39
- Glycolysis / Gluconeogenesis: 22, 30
- Fatty acid biosynthesis: 18, 4
- Porphyrin and chlorophyll metabolism: 18, 4
- Pentose phosphate pathway: 16, 22
- Pentose and glucuronate interconversions: 15, 21
- Amino sugar and nucleotide sugar metabolism: 14, 14
- Fatty acid elongation: 13, 2
- Galactose metabolism: 13, 8
- Nicotinate and nicotinamide metabolism: 12, 9
- Arginine and proline metabolism: 12, 10
- Alanine, aspartate and glutamate metabolism: 11, 12
- Pantothenate and CoA biosynthesis: 10, 5
- Glycine, serine and threonine metabolism: 10, 9
- Starch and sucrose metabolism: 9, 10
- Terpenoid backbone biosynthesis: 9, 9
- Glycerophospholipid metabolism: 9, 9
- Pyruvate metabolism: 9, 11
- Ubiquinone and other terpenoid-quinone biosynthesis: 9, 4
- Primary bile acid biosynthesis: 8, 6
- One carbon pool by folate: 8, 6
- Peptidoglycan biosynthesis: 7, 4
- Thiamine metabolism: 7, 8
- Propanoate metabolism: 7, 11
- Anthocyanin biosynthesis: 6, 1
- Glyoxylate and dicarboxylate metabolism: 6, 5
- Glutathione metabolism: 5, 6
- Cysteine and methionine metabolism: 5, 5
- Vitamin B6 metabolism: 5, 2
- Glycerolipid metabolism: 5, 9
- Fructose and mannose metabolism: 5, 5
- Valine, leucine and isoleucine degradation: 5, 2
- Sphingolipid metabolism: 4, 4
- Benzoate degradation: 4, 4
- Streptomycin biosynthesis: 4, 5
- Atrazine degradation: 4, 3
- Retinol metabolism: 4, 5
- Histidine metabolism: 4, 4
- alpha-Linolenic acid metabolism: 3, 1
- Citrate cycle (TCA cycle): 3, 2
- beta-Alanine metabolism: 3, 4
- Taurine and hypotaurine metabolism: 3, 4
- Fatty Acid Degradation: 3, 6
- Riboflavin metabolism: 3, 2
- Butanoate metabolism: 3, 2
- Lysine biosynthesis: 3, 0
- Drug metabolism - cytochrome P450: 3, 4
- D-Glutamine and D-glutamate metabolism: 3, 2
- Methane metabolism: 2, 4
- Ascorbate and aldarate metabolism: 2, 2
- Inositol phosphate metabolism: 2, 1
- Phenylalanine metabolism: 2, 2
- Steroid biosynthesis: 2, 1
- Arachidonic acid metabolism: 2, 1
- Ether lipid metabolism: 2, 1
- Lysine degradation: 2, 1
- Chloroalkane and chloroalkene degradation: 2, 4
- sophoraflavanone G biosynthesis: 2, 2
- Naphthalene degradation: 2, 4
- Carbon fixation in photosynthetic organisms: 2, 2
- D-Alanine metabolism: 2, 4
- Carotenoid biosynthesis: 2, 2
- Glycosphingolipid biosynthesis - ganglio series: 2, 2
- Tyrosine metabolism: 2, 5
- Folate biosynthesis: 2, 1
- superpathway of chorismate metabolism: 2, 0
- Biosynthesis of siderophore group nonribosomal peptides: 1, 1
- S-adenosyl-L-methionine cycle I: 1, 1
- superpathway of (Kdo)2-lipid A biosynthesis: 1, 2
- (aminomethyl)phosphonate degradation: 1, 1
- Phosphonate and phosphinate metabolism: 1, 1
- 2-deoxy-D-glucose 6-phosphate degradation: 1, 2
- pyruvate fermentation to opines: 1, 1
- L-proline biosynthesis II (from arginine): 1, 3
- poly(ribitol phosphate) wall teichoic acid biosynthesis I (B. subtilis): 1, 2
- fructan biosynthesis: 1, 1
- glycerol degradation I: 1, 2
- citrate lyase activation: 1, 1
- Clavulanic acid biosynthesis: 1, 2
- acetyl-CoA fermentation to butanoate II: 1, 1
- Synthesis and degradation of ketone bodies: 1, 1
- 1,3-propanediol biosynthesis (engineered): 1, 2
- Lipoic acid metabolism: 1, 3
- succinoglycan biosynthesis: 1, 1
- Selenocompound metabolism: 1, 2
- Flavone and flavonol biosynthesis: 1, 2
- rubber biosynthesis: 1, 1
- Nitrogen metabolism: 1, 1
- heterolactic fermentation: 1, 2
- ATP biosynthesis: 1, 5
- Lipopolysaccharide biosynthesis: 1, 1
- superpathway of methylglyoxal degradation: 1, 2
- aerobic respiration I (cytochrome c): 1, 1
- dibenzothiophene desulfurization: 1, 1
- lactose degradation II: 1, 1
- Tryptophan metabolism: 1, 1
- Geraniol degradation: 1, 1
- Toluene degradation: 1, 1
- Cyanoamino acid metabolism: 1, 1
- ophiobolin F biosynthesis: 1, 1
- Metabolism of xenobiotics by cytochrome P450: 1, 4
- superpathway of cytosolic glycolysis (plants), pyruvate dehydrogenase and TCA cycle: 1, 1
- Drug metabolism - other enzymes: 1, 1
- C5-Branched dibasic acid metabolism: 1, 1
- sedoheptulose bisphosphate bypass: 1, 2
- pentose phosphate pathway (oxidative branch) I: 1, 1
- Xylene degradation: 1, 1
- superpathway of pentose and pentitol degradation: 1, 1
- Sulfur metabolism: 1, 0
- glycine betaine biosynthesis IV (from glycine): 1, 0
- enterobacterial common antigen biosynthesis: 1, 0
- L-leucine degradation I: 1, 0
- L-isoleucine degradation I: 1, 0

Biomass reaction GramPositiveBiomass auto biomass: 41.2914 ATP + 0.00793966 NAD + 0.00793966 NADP + 0.00793966 CoA + 0.00793966 FAD + 0.00793966 Pyridoxal phosphate + 0.00793966 S-Adenosyl-L-methionine + 0.261005 L-Glutamate + 0.00793966 Heme + 0.00793966 Mn2+ + 0.409331 Glycine + 0.00793966 Zn2+ + 0.267561 L-Alanine + 0.0424026 GTP + 0.323695 L-Lysine + 0.148326 L-Aspartate + 0.00793966 GSH + 0.00793966 Sulfate + 0.193398 L-Arginine + 0.0261242 CTP + 0.261005 L-Glutamine + 0.216753 L-Serine + 0.00793966 TPP + 0.00793966 Cu2+ + 0.113498 L-Methionine + 0.0282247 UTP + 0.00793966 Ca2+ + 0.0544956 L-Tryptophan + 0.176189 L-Phenylalanine + 41.257 H+ + 0.11104 L-Tyrosine + 0.056954 L-Cysteine + 0.00793966 Tetrahydrofolate + 0.00793966 Cl- + 0.34746 L-Leucine + 0.0146117 dATP + 0.00793966 Putrescine + 0.0819482 L-Histidine + 0.161028 L-Proline + 0.148326 L-Asparagine + 0.00793966 Co2+ + 0.307716 L-Valine + 0.186842 L-Threonine + 0.00793966 Calomide + 0.00793966 10-Formyltetrahydrofolate + 0.00793966 K+ + 0.00793966 Riboflavin + 0.0122629 dGTP + 0.00793966 Mg + 0.00793966 Spermidine + 0.270429 L-Isoleucine + 0.00793966 5-Methyltetrahydrofolate + 0.0122629 dCTP + 0.0146117 TTP + 0.00793966 Siroheme + 0.00180606 Bactoprenyl diphosphate + 0.00793966 Fe2+ + 0.00793966 fe3 + 0.00180606 tcam + 0.00793966 ACP + 0.00793966 2-Demethylmenaquinone 8 + 0.00793966 Menaquinone 8 + 0.00858713 phosphatidylethanolamine dioctadecanoyl + 0.00858713 Phosphatidylglycerol dioctadecanoyl + 0.00793966 Ubiquinone-8 + 0.00180606 Peptidoglycan polymer (n subunits) + 0.00180606 glycerol teichoic acid (n=45), linked, unsubstituted + 0.00180606 glycerol teichoic acid (n=45), linked, D-ala substituted + 0.00180606 glycerol teichoic acid (n=45), linked, glucose substituted + 0.00858713 Diisoheptadecanoylphosphatidylethanolamine + 0.00858713 Dianteisoheptadecanoylphosphatidylethanolamine + 0.00858713 Diisoheptadecanoylphosphatidylglycerol + 0.00858713 Dianteisoheptadecanoylphosphatidylglycerol + 0.00180606 Stearoyllipoteichoic acid (n=24), linked, unsubstituted + 0.00180606 Isoheptadecanoyllipoteichoic acid (n=24), linked, unsubstituted + 0.00180606 Anteisoheptadecanoyllipoteichoic acid (n=24), linked, unsubstituted + 0.00180606 Stearoyllipoteichoic acid (n=24), linked, glucose substituted + 0.00180606 Isoheptadecanoyllipoteichoic acid (n=24), linked, glucose substituted + 0.00180606 Anteisoheptadecanoyllipoteichoic acid (n=24), linked, glucose substituted + 0.00180606 Stearoyllipoteichoic acid (n=24), linked, N-acetyl-D-glucosamine + 0.00180606 Isoheptadecanoyllipoteichoic acid (n=24), linked, N-acetyl-D-glucosamine + 0.00180606 Anteisoheptadecanoyllipoteichoic acid (n=24), linked, N-acetyl-D-glucosamine + 0.00180606 Stearoyllipoteichoic acid (n=24), linked, D-alanine substituted + 0.00180606 Isoheptadecanoyllipoteichoic acid (n=24), linked, D-alanine substituted + 0.00180606 Anteisoheptadecanoyllipoteichoic acid (n=24), linked, D-alanine substituted + 0.00858713 Stearoylcardiolipin (B. subtilis) + 0.00858713 Isoheptadecanoylcardiolipin (B. subtilis) + 0.00858713 Anteisoheptadecanoylcardiolipin (B. subtilis) + Protein biosynthesis + DNA replication + RNA transcription => 45.354 H2O + 41.257 ADP + 41.2491 Phosphate + 0.184895 PPi + 0.00793966 Dimethylbenzimidazole + 0.00793966 Cobinamide + Biomass + 0.00793966 apo-ACP + 0.00722423 Peptidoglycan polymer (n-1 subunits)